Carotenoid biosynthesis in an organism or community that the file does not name
Subsystem of Bordetella_SEED_model (YongNie-PKU/GSMM-models), a genome-scale metabolic model of an organism or community that the file does not name. It holds 5 reactions and 2 genes.
The model file names no subsystems; reactions are grouped by the subsystem or pathway that their identifiers have in BiGG, VMH, KEGG or MetaCyc, so a group may be only a fragment of its pathway.

- 2 Geranylgeranyl diphosphate -> PPi + H+ + Prephytoene diphosphate in the cytosol_0. Geranylgeranyl diphosphate geranylgeranyl diphosphate geranylgeranyltransferase (EC 2.5.1.32, 2.5.1.99), encoded by ASC66917.1.
- Prephytoene diphosphate -> PPi + H+ + 15-cis-Phytoene in the cytosol_0. prephytoene diphosphate geranylgeranyl diphosphate geranylgeranyltransferase (EC 2.5.1.32), encoded by ASC66917.1.
- Prephytoene diphosphate -> PPi + H+ + Phytoene in the cytosol_0. prephytoene diphosphate geranylgeranyl diphosphate geranylgeranyltransferase (EC 2.5.1.32), encoded by ASC66917.1.
- Violaxanthin <-> Neoxanthin in the cytosol_0. violaxanthin-neoxanthin isomerase (epoxide-opening) (EC 5.3.99.9), encoded by ASC65062.1.
- 9'-cis-Neoxanthin <-> 9-cis-Violaxanthin in the cytosol_0. violaxanthin neoxanthin isomerase epoxide opening (EC 5.3.99.9), encoded by ASC65062.1.